MEint1091_SEED_model (celawson87/reverseEcology): Fatty acid elongation
Organism: an organism or community that the file does not name
18 reactions and 20 genes.
The model file names no subsystems; reactions are grouped by the subsystem or pathway that their identifiers have in BiGG, VMH, KEGG or MetaCyc, so a group may be only a fragment of its pathway.

- (S)-3-Hydroxytetradecanoyl-CoA <-> H2O + (2E)-Tetradecenoyl-CoA in the cytosol_0. (S)-3-Hydroxytetradecanoyl-CoA hydro-lyase (EC 4.2.1.74), encoded by kb|g.261703.CDS.762 or kb|g.261703.CDS.1534 or kb|g.261703.CDS.445 or kb|g.261703.CDS.1292 or kb|g.261703.CDS.1533 or kb|g.261703.CDS.679 or kb|g.261703.CDS.1665 or kb|g.261703.CDS.285 or kb|g.261703.CDS.523 or kb|g.261703.CDS.1321 or kb|g.261703.CDS.616 or kb|g.261703.CDS.610.
- Lauroyl-CoA + Acetyl-CoA <-> CoA + 3-Oxotetradecanoyl-CoA in the cytosol_0. Lauroyl-CoA:acetyl-CoA C-acyltransferase (EC 2.3.1.16), encoded by kb|g.261703.CDS.1791 or kb|g.261703.CDS.1036 or kb|g.261703.CDS.1562 or kb|g.261703.CDS.1375 or kb|g.261703.CDS.403 or kb|g.261703.CDS.617 or kb|g.261703.CDS.1132.
- NAD + (S)-3-Hydroxytetradecanoyl-CoA <-> H+ + NADH + 3-Oxotetradecanoyl-CoA in the cytosol_0. (S)-3-Hydroxytetradecanoyl-CoA:NAD+ oxidoreductase (EC 1.1.1.35), encoded by unknown gene and kb|g.261703.CDS.1085.
- (S)-Hydroxydecanoyl-CoA + NAD <-> H+ + NADH + 3-Oxodecanoyl-CoA in the cytosol_0. (S)-Hydroxydecanoyl-CoA:NAD+ oxidoreductase (EC 1.1.1.35), encoded by unknown gene and kb|g.261703.CDS.1085.
- Octanoyl-CoA + Acetyl-CoA <-> 3-Oxodecanoyl-CoA + CoA in the cytosol_0. Octanoyl-CoA:acetyl-CoA C-acyltransferase (EC 2.3.1.16), encoded by kb|g.261703.CDS.1791 or kb|g.261703.CDS.1036 or kb|g.261703.CDS.1562 or kb|g.261703.CDS.1375 or kb|g.261703.CDS.403 or kb|g.261703.CDS.617 or kb|g.261703.CDS.1132.
- (S)-Hydroxydecanoyl-CoA <-> H2O + (2E)-Decenoyl-CoA in the cytosol_0. (S)-Hydroxydecanoyl-CoA hydro-lyase (EC 4.2.1.74), encoded by kb|g.261703.CDS.762 or kb|g.261703.CDS.1534 or kb|g.261703.CDS.445 or kb|g.261703.CDS.1292 or kb|g.261703.CDS.1533 or kb|g.261703.CDS.679 or kb|g.261703.CDS.1665 or kb|g.261703.CDS.285 or kb|g.261703.CDS.523 or kb|g.261703.CDS.1321 or kb|g.261703.CDS.616 or kb|g.261703.CDS.610.
- (S)-3-Hydroxydodecanoyl-CoA <-> (2E)-Dodecenoyl-CoA + H2O in the cytosol_0. (S)-3-Hydroxydodecanoyl-CoA hydro-lyase (EC 4.2.1.74), encoded by kb|g.261703.CDS.762 or kb|g.261703.CDS.1534 or kb|g.261703.CDS.445 or kb|g.261703.CDS.1292 or kb|g.261703.CDS.1533 or kb|g.261703.CDS.679 or kb|g.261703.CDS.1665 or kb|g.261703.CDS.285 or kb|g.261703.CDS.523 or kb|g.261703.CDS.1321 or kb|g.261703.CDS.616 or kb|g.261703.CDS.610.
- Hexanoyl-CoA + Acetyl-CoA <-> 3-Oxooctanoyl-CoA + CoA in the cytosol_0. Hexanoyl-CoA:acetyl-CoA C-acyltransferase (EC 2.3.1.16), encoded by kb|g.261703.CDS.1791 or kb|g.261703.CDS.1036 or kb|g.261703.CDS.1562 or kb|g.261703.CDS.1375 or kb|g.261703.CDS.403 or kb|g.261703.CDS.617 or kb|g.261703.CDS.1132.
- (S)-Hydroxyoctanoyl-CoA + NAD <-> H+ + NADH + 3-Oxooctanoyl-CoA in the cytosol_0. (S)-Hydroxyoctanoyl-CoA:NAD+ oxidoreductase (EC 1.1.1.35), encoded by unknown gene and kb|g.261703.CDS.1085.
- NAD + (S)-3-Hydroxyhexadecanoyl-CoA <-> H+ + 3-Oxopalmitoyl-CoA + NADH in the cytosol_0. (S)-3-Hydroxyhexadecanoyl-CoA:NAD+ oxidoreductase (EC 1.1.1.35), encoded by unknown gene and kb|g.261703.CDS.1085.
- Myristoyl-CoA + Acetyl-CoA <-> 3-Oxopalmitoyl-CoA + CoA in the cytosol_0. myristoyl-CoA:acetylCoA C-myristoyltransferase (EC 2.3.1.16), encoded by kb|g.261703.CDS.1791 or kb|g.261703.CDS.1036 or kb|g.261703.CDS.1562 or kb|g.261703.CDS.1375 or kb|g.261703.CDS.403 or kb|g.261703.CDS.617 or kb|g.261703.CDS.1132.
- (S)-3-Hydroxydodecanoyl-CoA + NAD <-> H+ + NADH + 3-Oxododecanoyl-CoA in the cytosol_0. (S)-3-Hydroxydodecanoyl-CoA:NAD+ oxidoreductase (EC 1.1.1.35), encoded by unknown gene and kb|g.261703.CDS.1085.
- Decanoyl-CoA + Acetyl-CoA <-> 3-Oxododecanoyl-CoA + CoA in the cytosol_0. Decanoyl-CoA:acetyl-CoA C-acyltransferase (EC 2.3.1.16), encoded by kb|g.261703.CDS.1791 or kb|g.261703.CDS.1036 or kb|g.261703.CDS.1562 or kb|g.261703.CDS.1375 or kb|g.261703.CDS.403 or kb|g.261703.CDS.617 or kb|g.261703.CDS.1132.
- (S)-Hydroxyhexanoyl-CoA <-> H2O + (2E)-Hexenoyl-CoA in the cytosol_0. (S)-Hydroxyhexanoyl-CoA hydro-lyase (EC 4.2.1.74), encoded by kb|g.261703.CDS.762 or kb|g.261703.CDS.1534 or kb|g.261703.CDS.445 or kb|g.261703.CDS.1292 or kb|g.261703.CDS.1533 or kb|g.261703.CDS.679 or kb|g.261703.CDS.1665 or kb|g.261703.CDS.285 or kb|g.261703.CDS.523 or kb|g.261703.CDS.1321 or kb|g.261703.CDS.616 or kb|g.261703.CDS.610.
- Butyryl-CoA + Acetyl-CoA <-> CoA + 3-Oxohexanoyl-CoA in the cytosol_0. Acetyl-CoA:acetyl-CoA C-acetyltransferase (EC 2.3.1.16), encoded by (kb|g.261703.CDS.1791 or kb|g.261703.CDS.1036 or kb|g.261703.CDS.1562 or kb|g.261703.CDS.1375 or kb|g.261703.CDS.403 or kb|g.261703.CDS.617 or kb|g.261703.CDS.1132) or (kb|g.261703.CDS.1791 or kb|g.261703.CDS.1036 or kb|g.261703.CDS.1562 or kb|g.261703.CDS.403 or kb|g.261703.CDS.617 or kb|g.261703.CDS.1132).
- NAD + (S)-Hydroxyhexanoyl-CoA <-> H+ + NADH + 3-Oxohexanoyl-CoA in the cytosol_0. (S)-Hydroxyhexanoyl-CoA:NAD+ oxidoreductase (EC 1.1.1.35), encoded by unknown gene and kb|g.261703.CDS.1085.
- (S)-3-Hydroxyhexadecanoyl-CoA <-> (2E)-Hexadecenoyl-CoA + H2O in the cytosol_0. (S)-3-Hydroxyhexadecanoyl-CoA hydro-lyase (EC 4.2.1.74), encoded by kb|g.261703.CDS.762 or kb|g.261703.CDS.1534 or kb|g.261703.CDS.445 or kb|g.261703.CDS.1292 or kb|g.261703.CDS.1533 or kb|g.261703.CDS.679 or kb|g.261703.CDS.1665 or kb|g.261703.CDS.285 or kb|g.261703.CDS.523 or kb|g.261703.CDS.1321 or kb|g.261703.CDS.616 or kb|g.261703.CDS.610.
- (S)-Hydroxyoctanoyl-CoA <-> H2O + (2E)-Octenoyl-CoA in the cytosol_0. (S)-Hydroxyoctanoyl-CoA hydro-lyase (EC 4.2.1.74), encoded by kb|g.261703.CDS.762 or kb|g.261703.CDS.1534 or kb|g.261703.CDS.445 or kb|g.261703.CDS.1292 or kb|g.261703.CDS.1533 or kb|g.261703.CDS.679 or kb|g.261703.CDS.1665 or kb|g.261703.CDS.285 or kb|g.261703.CDS.523 or kb|g.261703.CDS.1321 or kb|g.261703.CDS.616 or kb|g.261703.CDS.610.

Genes: kb|g.261703.CDS.762, kb|g.261703.CDS.1534, kb|g.261703.CDS.445, kb|g.261703.CDS.1292, kb|g.261703.CDS.1533, kb|g.261703.CDS.679, kb|g.261703.CDS.1665, kb|g.261703.CDS.285, kb|g.261703.CDS.523, kb|g.261703.CDS.1321, kb|g.261703.CDS.616, kb|g.261703.CDS.610, kb|g.261703.CDS.1791, kb|g.261703.CDS.1036, kb|g.261703.CDS.1562, kb|g.261703.CDS.1375, kb|g.261703.CDS.403, kb|g.261703.CDS.617, kb|g.261703.CDS.1132, kb|g.261703.CDS.1085